model (cnapy-org/CNApy-projects): Glycolysis / Gluconeogenesis
Organism: Escherichia coli str. K-12 substr. MG1655
12 reactions and 21 genes.
The model file names no subsystems; reactions are grouped by the subsystem or pathway that their identifiers have in BiGG, VMH, KEGG or MetaCyc, so a group may be only a fragment of its pathway.

- D-Glucose 6-phosphate ⇌ D-Fructose 6-phosphate in the cytosol. Glucose-6-phosphate isomerase (EC 5.3.1.9), encoded by pgi.
- ATP + D-Fructose 6-phosphate → ADP + D-Fructose 1,6-bisphosphate + H+ in the cytosol. Phosphofructokinase (EC 2.7.1.11), encoded by pfkA or pfkB.
- D-Fructose 1,6-bisphosphate ⇌ Dihydroxyacetone phosphate + Glyceraldehyde 3-phosphate in the cytosol. Fructose-bisphosphate aldolase (EC 4.1.2.13), encoded by fbaB or ydjI or fbaA.
- Dihydroxyacetone phosphate ⇌ Glyceraldehyde 3-phosphate in the cytosol. Triose-phosphate isomerase (EC 5.3.1.1), encoded by tpiA.
- Glyceraldehyde 3-phosphate + NAD+ + Phosphate → 3-Phospho-D-glyceroyl phosphate + H+ + NADH in the cytosol. Glyceraldehyde-3-phosphate dehydrogenase (EC 1.2.1.12, 1.2.1.59), encoded by gapA.
- 3-Phospho-D-glyceroyl phosphate + ADP → 3-Phospho-D-glycerate + ATP in the cytosol. Phosphoglycerate kinase (EC 2.7.2.3), encoded by pgk.
- 3-Phospho-D-glycerate → D-Glycerate 2-phosphate in the cytosol. Phosphoglycerate mutase (EC 5.4.2.1, 5.4.2.11, 5.4.2.12), encoded by gpmM or ytjC or gpmA.
- D-Glycerate 2-phosphate → H2O + Phosphoenolpyruvate in the cytosol. Enolase (EC 4.2.1.11), encoded by eno.
- ADP + H+ + Phosphoenolpyruvate → ATP + Pyruvate in the cytosol. Pyruvate kinase (EC 2.7.1.40), encoded by pykA or pykF.
- ATP + H2O + Pyruvate → AMP + 2 H+ + Phosphoenolpyruvate + Phosphate in the cytosol. Phosphoenolpyruvate synthase (EC 2.7.9.2), encoded by ppsA.
- CoA + NAD+ + Pyruvate → Acetyl-CoA + CO2 + NADH in the cytosol. Pyruvate dehydrogenase (EC 1.8.1.4, 1.2.1.51, 1.2.4.1, 2.3.1.12), encoded by aceE and aceF and lpd.
- D-Fructose 1,6-bisphosphate + H2O → D-Fructose 6-phosphate + Phosphate in the cytosol. Fructose-bisphosphatase (EC 3.1.3.11), encoded by glpX or fbp.

Genes: pfkA, pfkB, pgi, pgk, gpmM, ytjC, gpmA, ppsA, pykA, pykF, eno, tpiA, fbaB, ydjI, fbaA, glpX, fbp, gapA, aceE, aceF, lpd